Sulfur cycle - Roseburia intestinalis M50/1
KEGG pathway rim01320
Organism: Roseburia intestinalis M50/1 (Prokaryotes > Bacteria > Clostridia > Roseburia)
The steps and any description are KEGG's general ones. This genome's genes are matched to them by orthology.
Class: Pathway map

[Reactions]
Sulfate => Adenylyl sulfate. ATP + Sulfate <=> Diphosphate + Adenylyl sulfate (R00529, EC 2.7.7.4). Catalysed by sulfate adenylyltransferase subunit 1: ROI_16010; sulfate adenylyltransferase subunit 2: ROI_16000.
3'-Phosphoadenylyl sulfate => Sulfite. Thioredoxin + 3'-Phosphoadenylyl sulfate <=> Thioredoxin disulfide + Sulfite + Adenosine 3',5'-bisphosphate (R02021, EC 1.8.4.8). Catalysed by phosphoadenosine phosphosulfate reductase: ROI_35190.
Hydrogen sulfide => L-Cysteine. O-Acetyl-L-serine + Hydrogen sulfide <=> L-Cysteine + Acetate (R00897, EC 2.5.1.47). Catalysed by cysteine synthase: ROI_02290.
